One subsystem of GCA_013009555.1 (dienerlab/2026_strain_course), a genome-scale metabolic model of an organism or community that the file does not name: 3 reactions and 2 genes.

- Acetyl-CoA + carboxybiotin -> Malonyl-CoA + BIOT in the cytosol. Acetyl-CoA carbon-dioxide ligase (EC 2.1.3.15), no gene assigned.
- ATP + H2CO3 + Holo-[carboxylase] -> H+ + Phosphate + ADP + Carboxybiotin-carboxyl-carrier protein in the cytosol. biotin-carboxyl-carrier-protein:carbon-dioxide ligase (ADP-forming) (EC 6.3.4.14), encoded by CP046176_1_2147 or CP046176_1_312.
- Acetyl-CoA + Carboxybiotin-carboxyl-carrier protein -> Malonyl-CoA + Holo-[carboxylase] in the cytosol. Acetyl-CoA:carbon-dioxide ligase (ADP-forming) (EC 2.1.3.15), no gene assigned.

Genes: CP046176_1_2147, CP046176_1_312

Subsystem: biotin-carboxyl carrier protein assembly